UTP and CTP de novo biosynthesis in an organism or community that the file does not name
Subsystem of MAGs_co_7478 (ParkinsonLab/ChickenGIT_modeling), a genome-scale metabolic model of an organism or community that the file does not name. It holds 3 reactions and 1 gene.

1. ATP:UMP phosphotransferase (rxn00119_c0), EC 2.7.4.22, 2.7.4.14, 2.7.4.5
   ATP + H+ + UMP ⇌ ADP + UDP  (cytosol)
   Genes: MAGs_co_7478_fna2_432_1121
   KEGG R00158; MetaNetX MNXR105118

2. ATP:CMP phosphotransferase (rxn00364_c0), EC 2.7.4.22, 2.7.4.14, 2.7.4.5
   ATP + H+ + CMP → ADP + CDP  (cytosol)
   Genes: MAGs_co_7478_fna2_432_1121
   KEGG R00512; MetaNetX MNXR97047

3. ATP:dCMP phosphotransferase (rxn01219_c0), EC 2.7.4.22, 2.7.4.14, 2.7.4.5
   ATP + H+ + dCMP ⇌ ADP + dCDP  (cytosol)
   Genes: MAGs_co_7478_fna2_432_1121
   KEGG R01665; MetaNetX MNXR97053